Transport in Helicobacter pylori J166
Subsystem of 102611.3 (emmamglass/Bacterial_Pathogens_GENRE_Database), a genome-scale metabolic model of Helicobacter pylori J166. It holds 46 reactions.
The model file names no subsystems; reactions are grouped by the subsystem or pathway that their identifiers have in BiGG, VMH, KEGG or MetaCyc, so a group may be only a fragment of its pathway.

1. Squalene-2,3-epoxide endoplamic reticular transport
   Squalene 2,3-oxide [extracellular] <-> Squalene 2,3-oxide [cytosol]

2. L-Aspartate Oxidase
   H2O [extracellular] + Sulfite [extracellular] + 2 Cytochrome c3+ [extracellular] <-> Sulfate [cytosol] + 3 H+ [cytosol] + 2 Cytochrome c2+ [cytosol]

3. cytochrome-c reductase (ubiquinol8: 4 protons translocated), EC 1.10.2.2
   2 H+ [extracellular] + 2 Cytochrome c3+ [extracellular] + Ubiquinol-8 [extracellular] <-> 4 H+ [cytosol] + 2 Cytochrome c2+ [cytosol] + Ubiquinone-8 [cytosol]

4. Dipeptide transport (met-ala)
   L-met-L-ala [extracellular] <-> L-met-L-ala [cytosol]

5. Light_rxn_2
   3 Phosphate [extracellular] + 14 H+ [extracellular] + 3 ADP [cytosol] <-> 3 H2O [cytosol] + 3 ATP [cytosol] + 11 H+ [cytosol]

6. Sulfite Reductase (methylmenaquinone)
   3 methymenaquinol 7 [extracellular] + Sulfite [extracellular] <-> 3 methylmenaquinone 7 [cytosol] + 3 H2O [cytosol] + H2S [cytosol]

7. Manganese oxide reductase
   Manganese(IV) oxide [extracellular] + 2 H+ [extracellular] + methymenaquinol 7 [extracellular] <-> 2 H2O [cytosol] + Mn2+ [cytosol] + methylmenaquinone 7 [cytosol]

8. manganese transport in via proton symport, EC 2.A.55.-.-
   Mn2+ [extracellular] + H+ [extracellular] <-> Mn2+ [cytosol] + H+ [cytosol]

9. Tetrathionate Reductase
   Tetrathionate [extracellular] + methymenaquinol 7 [extracellular] <-> 2 H2S2O3 [cytosol] + methylmenaquinone 7 [cytosol]

10. Tetrathionate Reductase
   Tetrathionate [extracellular] + Ubiquinol-8 [extracellular] <-> 2 H2S2O3 [cytosol] + Ubiquinone-8 [cytosol]

11. Co(III) Reductase: S. oneidensis
   methymenaquinol 7 [extracellular] + 2 Co3+ [extracellular] <-> 2 H+ [cytosol] + 2 Co2+ [cytosol] + methylmenaquinone 7 [cytosol]

12. cobalt (Co+2) transport out via proton antiport (periplasm)
   H+ [extracellular] + Co2+ [extracellular] <-> H+ [cytosol] + Co2+ [cytosol]

13. electrogenic potassium:proton antiport
   2 H+ [extracellular] + K+ [extracellular] <-> K+ [cytosol] + 2 H+ [cytosol]

14. magnesium (Mg+2) transport in/out via proton antiport (periplasm)
   Mg [extracellular] + 2 H+ [extracellular] <-> 2 H+ [cytosol] + Mg [cytosol]

15. nitrite Reductase (Ubiquinole-8, periplasm)
   Nitrite [extracellular] + 3 Ubiquinol-8 [extracellular] + H+ [extracellular] -> 2 H2O [cytosol] + NH3 [cytosol] + 3 Ubiquinone-8 [cytosol]

16. -
   CoproporphyrinogenIII [extracellular] <-> CoproporphyrinogenIII [cytosol]

17. Chloride/Proton Antiport
   2 Cl- [extracellular] + H+ [extracellular] <-> H+ [cytosol] + 2 Cl- [cytosol]

18. Cotransport of L-histidine and H+
   2 H+ [extracellular] + 2 L-Histidine [extracellular] <-> 2 H+ [cytosol] + 2 L-Histidine [cytosol]

19. rxn11327
   Histidine [extracellular] + H+ [extracellular] <-> H+ [cytosol] + L-Histidine [cytosol]

20. calcium (Ca+2) transport out via proton antiport (periplasm), EC 2.A.19.-.-
   Ca2+ [extracellular] + H+ [extracellular] <-> Ca2+ [cytosol] + H+ [cytosol]

21. Trans-Rxn4Lz-6867.Ce
   Nitrite [extracellular] <-> Nitrite [cytosol]

22. Mitochondrial thiamine pyrophosphate carrier 1
   TPP [extracellular] <-> TPP [cytosol]

23. 3Mop Reversible Trasport
   3MOP [extracellular] <-> 3MOP [cytosol]

24. ADP:ATP exchange
   Phosphate [extracellular] <-> ATP [cytosol] + ADP [cytosol] + Phosphate [cytosol]

25. Transport of dethiobiotin, mitochondrial
   Dethiobiotin [extracellular] <-> Dethiobiotin [cytosol]

26. Dipeptide transport (gly-asn)
   gly-L-asn [extracellular] <-> gly-L-asn [cytosol]

27. tryptophan uptake
   L-Tryptophan [extracellular] <-> L-Tryptophan [cytosol]

28. Cotransport of L-glycine and H+
   2 Glycine [extracellular] + 2 H+ [extracellular] <-> 2 Glycine [cytosol] + 2 H+ [cytosol]

29. L-threonine  via sodium symport (periplasm)
   L-Threonine [extracellular] + Na+ [extracellular] <-> L-Threonine [cytosol] + Na+ [cytosol]

30. Ferric Iron Updtake (Oxidizing), Plasma Membrane
   O2 [extracellular] + 4 H+ [extracellular] + 4 Fe2+ [extracellular] <-> 2 H2O [cytosol] + 4 fe3 [cytosol]

31. Cotransport of L-cysteine and H+
   2 H+ [extracellular] + 2 L-Cysteine [extracellular] <-> 2 H+ [cytosol] + 2 L-Cysteine [cytosol]

32. L-tyrosine transport via diffusion (extracellular to periplasm)
   L-Tyrosine [extracellular] <-> L-Tyrosine [cytosol]

33. Cotransport of L-serine and H+
   2 L-Serine [extracellular] + 2 H+ [extracellular] <-> 2 L-Serine [cytosol] + 2 H+ [cytosol]

34. D-glucose transport via PEP:Pyr PTS (periplasm)
   D-Glucose [extracellular] + Phosphoenolpyruvate [cytosol] -> Pyruvate [cytosol] + D-glucose-6-phosphate [cytosol]

35. Trans-Rxnavi-26568.Ce
   O2 [extracellular] <-> O2 [cytosol]

36. Na+/Proline-L Symporter
   L-Proline [extracellular] + Na+ [extracellular] <-> L-Proline [cytosol] + Na+ [cytosol]

37. Cotransport of L-methionine and H+
   2 L-Methionine [extracellular] + 2 H+ [extracellular] <-> 2 L-Methionine [cytosol] + 2 H+ [cytosol]

38. Trans-Rxnbwi-115362.Ce.Maizeexp.Asn_Asn
   L-Asparagine [extracellular] <-> L-Asparagine [cytosol]

39. Cotransport of L-alanine and H+
   2 L-Alanine [extracellular] + 2 H+ [extracellular] <-> 2 L-Alanine [cytosol] + 2 H+ [cytosol]

40. Cotransport of L-leucine and H+
   2 H+ [extracellular] + 2 L-Leucine [extracellular] <-> 2 H+ [cytosol] + 2 L-Leucine [cytosol]

41. aspartate-glutamate peroxisomal shuttle
   L-Glutamate [extracellular] + L-Aspartate [extracellular] <-> L-Glutamate [cytosol] + L-Aspartate [cytosol]

42. L-Valine Transport In Via Sodium Symport
   L-Valine [extracellular] + Na+ [extracellular] <-> L-Valine [cytosol] + Na+ [cytosol]

43. sodium independent glutamine/arginine exchange
   L-Arginine [extracellular] + L-Glutamine [extracellular] <-> L-Arginine [cytosol] + L-Glutamine [cytosol]

44. L-lysine transport via diffusion (extracellular to periplasm)
   L-Lysine [extracellular] <-> L-Lysine [cytosol]

45. Cotransport of L-phenylalanine and H+
   2 L-Phenylalanine [extracellular] + 2 H+ [extracellular] <-> 2 L-Phenylalanine [cytosol] + 2 H+ [cytosol]

46. L-Isoleucine Transport In Via Sodium Symport
   L-Isoleucine [extracellular] + Na+ [extracellular] <-> L-Isoleucine [cytosol] + Na+ [cytosol]